A KEGG organism pathway
Organism: Selenomonas sp. TAMA-11512 (Prokaryotes > Bacteria > other Bacillota > Selenomonas)
Genes are placed on KEGG's reference pathway by orthology. The organism may not use every step.
Only part of this genome's gene assignments is listed here.

## Reaction sequence 1
1. Nitrate => Nitrite. Nitrite + Acceptor + H2O <=> Nitrate + Reduced acceptor (R00798, EC 1.7.99.-). Catalysed by nitrate reductase / nitrite oxidoreductase, alpha subunit: TAMA11512_15600; nitrate reductase / nitrite oxidoreductase, beta subunit: narH (TAMA11512_15590); nitrate reductase gamma subunit: narI (TAMA11512_15570). Alternatively: Nitrate + Hydroquinone <=> Nitrite + Quinone + H2O (R09497, EC 1.7.5.1). Catalysed by nitrate reductase / nitrite oxidoreductase, alpha subunit: TAMA11512_15600; nitrate reductase / nitrite oxidoreductase, beta subunit: narH; nitrate reductase gamma subunit: narI.
2. Nitrite => Ammonia. Ammonia + 2 H2O + 6 Ferricytochrome c <=> Nitrite + 6 Ferrocytochrome c + 6 H+ (R05712, EC 1.7.2.2). Catalysed by nitrite reductase (cytochrome c-552): TAMA11512_05690; cytochrome c nitrite reductase small subunit: nrfH (TAMA11512_05680).

This pathway is Nitrogen cycle - Selenomonas sp. TAMA-11512.
KEGG pathway selm01310
Class: Pathway map

This map is essentially the same as map00910 Nitrogen metabolism, but an emphasis here is how chemical compounds are transformed as a biogeochemical cycle and how different microorganisms are involved in specific transformation processes represented by KEGG module M numbers. They include: nitrogen fixation of converting atmospheric nitrogen to ammonia by diazotrophs, such as Rhizobium and Klebsiella, nitrification or oxidation of ammonia to nitrite and nitrate by denitrifying bacteria, such as Nitrosospira, denitrification or reduction of nitrate ultimately to molecular nitrogen by denitrifying bacteria, such as Pseudomonas, dissimilatory nitrate reduction from nitrate to ammonia by many bacteria including Enterobacteria, and annamox or anaerobic ammonium oxidation for conversion of nitrite and ammonium ion directly to molecular nitrogen by certain Planctomycetota. In the nitrogen cycle, eukaryotes are involved only in the energy-consuming assimilatory nitrate reduction. More details of organism groups responsible for each transformation step can be viewed from Taxonomy mapping.

## Modules complete in this genome
Dissimilatory nitrate reduction, nitrate => ammonia (M00530)
